A KEGG organism pathway
Organism: Chryseobacterium sp. Y16C (Prokaryotes > Bacteria > Bacteroidota > Chryseobacterium)
Genes are placed on KEGG's reference pathway by orthology. The organism may not use every step.
Only part of this genome's gene assignments is listed here.

Reactions
* Octadecanoyl-[acyl-carrier protein] => Oleoyl-[acyl-carrier protein]. Octadecanoyl-[acyl-carrier protein] + 2 Reduced ferredoxin + Oxygen + 2 H+ <=> Oleoyl-[acyl-carrier protein] + 2 Oxidized ferredoxin + 2 H2O (R03370, EC 1.14.19.2). Catalysed by acyl-[acyl-carrier protein] desaturase: MKS83_02285.

This pathway is Biosynthesis of unsaturated fatty acids - Chryseobacterium sp. Y16C.
KEGG pathway chrt01040
Class: Metabolism > Lipid metabolism
